Rectum.out.p_ctg.gfa.seq.fa.len.circular.fa.137 (ParkinsonLab/ChickenGIT_modeling): methylgallate degradation
Organism: an organism or community that the file does not name
3 reactions and 2 genes.

reaction | equation | compartment | EC | gene rule | PMID
rxn00162_c0: oxaloacetate carboxy-lyase (pyruvate-forming) | H+ + Oxaloacetate => Pyruvate + CO2 | cytosol | 4.1.1.112, 4.1.1.3, 7.2.4.2 | Rectum_out_p_ctg_gfa_seq_fa_len_circular_1215906_1217240 and Rectum_out_p_ctg_gfa_seq_fa_len_circular_1395713_1394511 | -
rxn15044_c0: D-4-Hydroxy-2-oxoglutarate glyoxylate-lyase | (2R)-2-hydroxy-4-oxopentanedioate <=> Pyruvate + Glyoxalate | cytosol | 4.1.1.112, 4.1.1.3, 7.2.4.2 | Rectum_out_p_ctg_gfa_seq_fa_len_circular_1215906_1217240 and Rectum_out_p_ctg_gfa_seq_fa_len_circular_1395713_1394511 | -
rxn00736_c0: methyloxaloacetate carboxy-lyase (2-oxobutanoate-forming) | H+ + Methyloxaloacetate => CO2 + 2-Oxobutyrate | cytosol | 4.1.1.112, 4.1.1.3, 7.2.4.2 | Rectum_out_p_ctg_gfa_seq_fa_len_circular_1215906_1217240 and Rectum_out_p_ctg_gfa_seq_fa_len_circular_1395713_1394511 | -